Cardiolipin Biosynthesis CL(16:0/a-17:0/i-20:0/22:0) (SMP0282814)

Organism: Mus musculus
Category: Metabolite Pathway / Metabolic

Description:
Cardiolipin (CL) is an important component of the inner mitochondrial membrane where it constitutes about 20% of the total lipid composition. It is essential for the optimal function of numerous enzymes that are involved in mitochondrial energy metabolism (Wikipedia). Cardiolipin biosynthesis occurs mainly in the mitochondria, but there also exists an alternative synthesis route for CDP-diacylglycerol that takes place in the endoplasmic reticulum. This second route may supplement this pathway. All membrane-localized enzymes are coloured dark green in the image. First, dihydroxyacetone phosphate (or glycerone phosphate) from glycolysis is used by the cytosolic enzyme glycerol-3-phosphate dehydrogenase [NAD(+)] to synthesize sn-glycerol 3-phosphate. Second, the mitochondrial outer membrane enzyme glycerol-3-phosphate acyltransferase esterifies an acyl-group to the sn-1 position of sn-glycerol 3-phosphate to form 1-acyl-sn-glycerol 3-phosphate (lysophosphatidic acid or LPA). Third, the enzyme 1-acyl-sn-glycerol-3-phosphate acyltransferase converts LPA into phosphatidic acid (PA or 1,2-diacyl-sn-glycerol 3-phosphate) by esterifying an acyl-group to the sn-2 position of the glycerol backbone. PA is then transferred to the inner mitochondrial membrane to continue cardiolipin synthesis. Fourth, magnesium-dependent phosphatidate cytidylyltransferase catalyzes the conversion of PA into CDP-diacylglycerol. Fifth, CDP-diacylglycerol--glycerol-3-phosphate 3-phosphatidyltransferase synthesizes phosphatidylglycerophosphate (PGP). Sixth, phosphatidylglycerophosphatase and protein-tyrosine phosphatase dephosphorylates PGP to form phosphatidylglycerol (PG). Last, cardiolipin synthase catalyzes the synthesis of cardiolipin by transferring a phosphatidyl group from a second CDP-diacylglycerol to PG. It requires a divalent metal cation cofactor.

References:
PMID 3027100, PMID 3755721, PMID 3015943, PMID 1721057, PMID 16682971, PMID 16141072